# 2-Oxocarboxylic acid metabolism - Leclercia sp. Colony189
KEGG pathway ler01210
Organism: Leclercia sp. Colony189 (Prokaryotes > Bacteria > Enterobacteria > Leclercia)
Projected from a reference pathway through KEGG orthologs, so not all of it need apply to this organism.
Class: Pathway map

Valine/isoleucine biosynthesis, pyruvate => valine / 2-oxobutanoate => isoleucine (module M00019, complete in this genome)
(1) Pyruvate => (S)-2-Acetolactate. (S)-2-Acetolactate + CO2 <=> 2 Pyruvate (R00226, EC 2.2.1.6). Catalysed by acetolactate synthase I/II/III large subunit: ilvB (GNG29_00125), ilvI (GNG29_03890), GNG29_18905, GNG29_22250; acetolactate synthase I/III small subunit: ilvN (GNG29_00130), ilvN (GNG29_03895); acetolactate synthase II small subunit: ilvM (GNG29_22245).
(2) (S)-2-Acetolactate <=> 3-Hydroxy-3-methyl-2-oxobutanoic acid (R05071, EC 1.1.1.86). Catalysed by ketol-acid reductoisomerase: ilvC (GNG29_22220).
(3) 3-Hydroxy-3-methyl-2-oxobutanoic acid => (R)-2,3-Dihydroxy-3-methylbutanoate. (R)-2,3-Dihydroxy-3-methylbutanoate + NADP+ <=> 3-Hydroxy-3-methyl-2-oxobutanoic acid + NADPH + H+ (R04440, EC 1.1.1.86). Catalysed by ketol-acid reductoisomerase: ilvC.
Alternative to steps 2-3: (S)-2-Acetolactate => (R)-2,3-Dihydroxy-3-methylbutanoate. (R)-2,3-Dihydroxy-3-methylbutanoate + NADP+ <=> (S)-2-Acetolactate + NADPH + H+ (R04439, EC 1.1.1.86). Catalysed by ketol-acid reductoisomerase: ilvC.
(4) (R)-2,3-Dihydroxy-3-methylbutanoate => 3-Methyl-2-oxobutanoic acid. (R)-2,3-Dihydroxy-3-methylbutanoate <=> 3-Methyl-2-oxobutanoic acid + H2O (R04441, EC 4.2.1.9). Catalysed by dihydroxy-acid dehydratase: ilvD (GNG29_22235).
(5) 3-Methyl-2-oxobutanoic acid <=> L-Valine. L-Valine + 2-Oxoglutarate <=> 3-Methyl-2-oxobutanoic acid + L-Glutamate (R01214, EC 2.6.1.42). Catalysed by branched-chain amino acid aminotransferase: ilvE (GNG29_22240).
(6) New starting compound: 2-Oxobutanoate => (S)-2-Aceto-2-hydroxybutanoate. Pyruvate + 2-Oxobutanoate <=> (S)-2-Aceto-2-hydroxybutanoate + CO2 (R08648, EC 2.2.1.6). Catalysed by acetolactate synthase I/II/III large subunit: ilvB, ilvI, GNG29_18905, GNG29_22250; acetolactate synthase I/III small subunit: ilvN; acetolactate synthase II small subunit: ilvM.
(7) (S)-2-Aceto-2-hydroxybutanoate <=> (R)-3-Hydroxy-3-methyl-2-oxopentanoate (R05069, EC 1.1.1.86). Catalysed by ketol-acid reductoisomerase: ilvC.
(8) (R)-3-Hydroxy-3-methyl-2-oxopentanoate => (R)-2,3-Dihydroxy-3-methylpentanoate. (R)-2,3-Dihydroxy-3-methylpentanoate + NADP+ <=> (R)-3-Hydroxy-3-methyl-2-oxopentanoate + NADPH + H+ (R05068, EC 1.1.1.86). Catalysed by ketol-acid reductoisomerase: ilvC.
(9) (R)-2,3-Dihydroxy-3-methylpentanoate => (S)-3-Methyl-2-oxopentanoic acid. (R)-2,3-Dihydroxy-3-methylpentanoate <=> (S)-3-Methyl-2-oxopentanoic acid + H2O (R05070, EC 4.2.1.9). Catalysed by dihydroxy-acid dehydratase: ilvD.
(10) (S)-3-Methyl-2-oxopentanoic acid <=> L-Isoleucine. L-Isoleucine + 2-Oxoglutarate <=> (S)-3-Methyl-2-oxopentanoic acid + L-Glutamate (R02199, EC 2.6.1.42). Catalysed by branched-chain amino acid aminotransferase: ilvE.

Citrate cycle, first carbon oxidation, oxaloacetate => 2-oxoglutarate (module M00010, complete in this genome)
(1) Oxaloacetate + Acetyl-CoA => Citrate. Citrate + CoA <=> Acetyl-CoA + H2O + Oxaloacetate (R00351, EC 2.3.3.1). Catalysed by citrate synthase: GNG29_06565.
(2) Citrate => Isocitrate. Citrate <=> cis-Aconitate + H2O (R01325, EC 4.2.1.3). Catalysed by aconitate hydratase: acnA (GNG29_12480); aconitate hydratase 2 / 2-methylisocitrate dehydratase: acnB (GNG29_04100). Then: Isocitrate <=> cis-Aconitate + H2O (R01900, EC 4.2.1.3). Catalysed by aconitate hydratase: acnA; aconitate hydratase 2 / 2-methylisocitrate dehydratase: acnB. Alternatively: Citrate <=> Isocitrate (R01324, EC 4.2.1.3). Catalysed by aconitate hydratase: acnA; aconitate hydratase 2 / 2-methylisocitrate dehydratase: acnB.
(3) Isocitrate => 2-Oxoglutarate. Isocitrate + NADP+ <=> Oxalosuccinate + NADPH + H+ (R01899, EC 1.1.1.42). Catalysed by isocitrate dehydrogenase: GNG29_08920. Then: Oxalosuccinate <=> 2-Oxoglutarate + CO2 (R00268, EC 1.1.1.42). Catalysed by isocitrate dehydrogenase: GNG29_08920. Alternatively: Isocitrate + NADP+ <=> 2-Oxoglutarate + CO2 + NADPH + H+ (R00267, EC 1.1.1.42). Catalysed by isocitrate dehydrogenase: GNG29_08920.

Ornithine biosynthesis, glutamate => ornithine (module M00028, complete in this genome)
(1) L-Glutamate => N-Acetyl-L-glutamate. Acetyl-CoA + L-Glutamate <=> CoA + N-Acetyl-L-glutamate (R00259, EC 2.3.1.1). Catalysed by amino-acid N-acetyltransferase: GNG29_18480.
(2) N-Acetyl-L-glutamate => N-Acetyl-L-glutamate 5-phosphate. ATP + N-Acetyl-L-glutamate <=> ADP + N-Acetyl-L-glutamate 5-phosphate (R02649, EC 2.7.2.8). Catalysed by acetylglutamate kinase: argB (GNG29_22345).
(3) N-Acetyl-L-glutamate 5-phosphate => N-Acetyl-L-glutamate 5-semialdehyde. N-Acetyl-L-glutamate 5-semialdehyde + Orthophosphate + NADP+ <=> N-Acetyl-L-glutamate 5-phosphate + NADPH + H+ (R03443, EC 1.2.1.38). Catalysed by N-acetyl-gamma-glutamyl-phosphate reductase: argC (GNG29_22350).
(4) N-Acetyl-L-glutamate 5-semialdehyde => N-Acetylornithine. N-Acetylornithine + 2-Oxoglutarate <=> N-Acetyl-L-glutamate 5-semialdehyde + L-Glutamate (R02283, EC 2.6.1.11). Catalysed by acetylornithine/N-succinyldiaminopimelate aminotransferase: astC (GNG29_21095).
(5) N-Acetylornithine => L-Ornithine. N-Acetylornithine + H2O <=> Acetate + L-Ornithine (R00669, EC 3.5.1.16). Catalysed by acetylornithine deacetylase: argE (GNG29_22355).

Leucine biosynthesis, 2-oxoisovalerate => 2-oxoisocaproate (module M00432, complete in this genome)
(1) 3-Methyl-2-oxobutanoic acid + Acetyl-CoA => alpha-Isopropylmalate. alpha-Isopropylmalate + CoA <=> Acetyl-CoA + 3-Methyl-2-oxobutanoic acid + H2O (R01213, EC 2.3.3.13). Catalysed by 2-isopropylmalate synthase: leuA (GNG29_03875), leuA (GNG29_08200).
(2) alpha-Isopropylmalate => (2R,3S)-3-Isopropylmalate. alpha-Isopropylmalate <=> 2-Isopropylmaleate + H2O (R03968, EC 4.2.1.33). Catalysed by 3-isopropylmalate/(R)-2-methylmalate dehydratase large subunit: leuC (GNG29_03865); 3-isopropylmalate/(R)-2-methylmalate dehydratase small subunit: leuD (GNG29_03860). Then: (2R,3S)-3-Isopropylmalate <=> 2-Isopropylmaleate + H2O (R04001, EC 4.2.1.33). Catalysed by 3-isopropylmalate/(R)-2-methylmalate dehydratase large subunit: leuC; 3-isopropylmalate/(R)-2-methylmalate dehydratase small subunit: leuD.
(3) (2R,3S)-3-Isopropylmalate => 4-Methyl-2-oxopentanoate. (2R,3S)-3-Isopropylmalate + NAD+ <=> (2S)-2-Isopropyl-3-oxosuccinate + NADH + H+ (R04426, EC 1.1.1.85). Catalysed by 3-isopropylmalate dehydrogenase: leuB (GNG29_03870). Then: 4-Methyl-2-oxopentanoate + CO2 <=> (2S)-2-Isopropyl-3-oxosuccinate (R01652). Non-enzymatic.

Pyruvate oxidation, pyruvate => acetyl-CoA (module M00307, complete in this genome)
(1) Pyruvate + Thiamin diphosphate => 2-(alpha-Hydroxyethyl)thiamine diphosphate. Pyruvate + Thiamin diphosphate <=> 2-(alpha-Hydroxyethyl)thiamine diphosphate + CO2 (R00014, EC 1.2.4.1, 2.2.1.6). Catalysed by pyruvate dehydrogenase E1 component: aceE (GNG29_04070); acetolactate synthase I/II/III large subunit: ilvB, ilvI, GNG29_18905, GNG29_22250; acetolactate synthase I/III small subunit: ilvN; acetolactate synthase II small subunit: ilvM.
(2) 2-(alpha-Hydroxyethyl)thiamine diphosphate + Enzyme N6-(lipoyl)lysine <=> [Dihydrolipoyllysine-residue acetyltransferase] S-acetyldihydrolipoyllysine + Thiamin diphosphate (R03270, EC 1.2.4.1). Catalysed by pyruvate dehydrogenase E1 component: aceE.
(3) [Dihydrolipoyllysine-residue acetyltransferase] S-acetyldihydrolipoyllysine => Acetyl-CoA + Enzyme N6-(dihydrolipoyl)lysine. Acetyl-CoA + Enzyme N6-(dihydrolipoyl)lysine <=> CoA + [Dihydrolipoyllysine-residue acetyltransferase] S-acetyldihydrolipoyllysine (R02569, EC 2.3.1.12). Catalysed by pyruvate dehydrogenase E2 component (dihydrolipoyllysine-residue acetyltransferase): aceF (GNG29_04075).
Alternative to steps 1-3: Pyruvate => Acetyl-CoA. Pyruvate + CoA + NAD+ <=> Acetyl-CoA + CO2 + NADH + H+ (R00209, EC 1.2.1.104). Catalysed by pyruvate dehydrogenase E1 component: aceE; dihydrolipoyl dehydrogenase: lpdA (GNG29_04080); pyruvate dehydrogenase E2 component (dihydrolipoyllysine-residue acetyltransferase): aceF. Alternatively: 2 Reduced ferredoxin + Acetyl-CoA + CO2 + 2 H+ <=> 2 Oxidized ferredoxin + Pyruvate + CoA (R01196, EC 1.2.7.1). Catalysed by pyruvate-ferredoxin/flavodoxin oxidoreductase: nifJ (GNG29_12145). Alternatively: Pyruvate + CoA + Oxidized flavodoxin <=> Acetyl-CoA + CO2 + Reduced flavodoxin (R10866, EC 1.2.8.1). Catalysed by pyruvate-ferredoxin/flavodoxin oxidoreductase: nifJ.
(4) Enzyme N6-(dihydrolipoyl)lysine => Enzyme N6-(lipoyl)lysine. Enzyme N6-(dihydrolipoyl)lysine + NAD+ <=> Enzyme N6-(lipoyl)lysine + NADH + H+ (R07618, EC 1.8.1.4). Catalysed by dihydrolipoyl dehydrogenase: lpdA.

Ectoine biosynthesis, aspartate => ectoine (module M00033, partly present)
(1) L-Aspartate => 4-Phospho-L-aspartate. ATP + L-Aspartate <=> ADP + 4-Phospho-L-aspartate (R00480, EC 2.7.2.4). Catalysed by aspartate kinase: lysC (GNG29_01120).
(2) 4-Phospho-L-aspartate => L-Aspartate 4-semialdehyde. L-Aspartate 4-semialdehyde + Orthophosphate + NADP+ <=> 4-Phospho-L-aspartate + NADPH + H+ (R02291, EC 1.2.1.11). Catalysed by aspartate-semialdehyde dehydrogenase: asd (GNG29_21370).
(3) L-Aspartate 4-semialdehyde => L-2,4-Diaminobutanoate. L-Glutamate + L-Aspartate 4-semialdehyde <=> 2-Oxoglutarate + L-2,4-Diaminobutanoate (R06977, EC 2.6.1.76). Catalysed by diaminobutyrate-2-oxoglutarate transaminase: GNG29_15145.
(4) L-2,4-Diaminobutanoate => N(gamma)-Acetyldiaminobutyrate. Reaction R06978. No gene is listed for this step.
(5) N(gamma)-Acetyldiaminobutyrate => Ectoine. Reaction R06979. No gene is listed for this step.

Isoleucine biosynthesis, pyruvate => 2-oxobutanoate (module M00535, partly present)
(1) Pyruvate => (R)-2-Methylmalate. Reaction R07399. No gene is listed for this step.
(2) (R)-2-Methylmalate => 2-Methylmaleate. (R)-2-Methylmalate <=> 2-Methylmaleate + H2O (R03896, EC 4.2.1.35). Catalysed by 3-isopropylmalate/(R)-2-methylmalate dehydratase large subunit: leuC; 3-isopropylmalate/(R)-2-methylmalate dehydratase small subunit: leuD.
(3) 2-Methylmaleate => D-erythro-3-Methylmalate. 2-Methylmaleate + H2O <=> D-erythro-3-Methylmalate (R03898, EC 4.2.1.35). Catalysed by 3-isopropylmalate/(R)-2-methylmalate dehydratase large subunit: leuC; 3-isopropylmalate/(R)-2-methylmalate dehydratase small subunit: leuD.
(4) D-erythro-3-Methylmalate => 2-Oxobutanoate. 2-Oxobutanoate + CO2 + NADH + H+ <=> D-erythro-3-Methylmalate + NAD+ (R00994, EC 1.1.1.85). Catalysed by 3-isopropylmalate dehydrogenase: leuB.

Further reactions
2-Oxoglutarate <=> L-Glutamate. L-Alanine + 2-Oxoglutarate <=> Pyruvate + L-Glutamate (R00258, EC 2.6.1.2). Catalysed by alanine-synthesizing transaminase: GNG29_15815.
Links 2-Oxoglutarate + L-Phenylalanine and L-Glutamate + Phenylpyruvate. L-Phenylalanine + 2-Oxoglutarate <=> Phenylpyruvate + L-Glutamate (R00694, EC 2.6.1.1). Catalysed by aspartate aminotransferase: GNG29_07825.
Links 2-Oxoglutarate + L-Tyrosine and L-Glutamate + 3-(4-Hydroxyphenyl)pyruvate. L-Tyrosine + 2-Oxoglutarate <=> 3-(4-Hydroxyphenyl)pyruvate + L-Glutamate (R00734, EC 2.6.1.1). Catalysed by aspartate aminotransferase: GNG29_07825.
2-Oxoglutarate => Succinyl-CoA. 2-Oxoglutarate + CoA + NAD+ <=> Succinyl-CoA + CO2 + NADH + H+ (R08549, EC 1.2.1.105). Catalysed by 2-oxoglutarate dehydrogenase E1 component: sucA (GNG29_06590); dihydrolipoyl dehydrogenase: lpdA; 2-oxoglutarate dehydrogenase E2 component (dihydrolipoamide succinyltransferase): odhB (GNG29_06595).
2-Oxoadipate => Glutaryl-CoA. 2-Oxoadipate + CoA + NAD+ <=> Glutaryl-CoA + CO2 + NADH + H+ (R01933, EC 1.2.1.-). Catalysed by dihydrolipoyl dehydrogenase: lpdA; 2-oxoglutarate dehydrogenase E2 component (dihydrolipoamide succinyltransferase): odhB.
3-Methyl-2-oxobutanoic acid => 2-Methylpropanoyl-CoA. 3-Methyl-2-oxobutanoic acid + CoA + NAD+ <=> 2-Methylpropanoyl-CoA + CO2 + NADH + H+ (R01210, EC 1.2.1.25). Catalysed by dihydrolipoyl dehydrogenase: lpdA.
2-Oxobutanoate <=> (S)-2-Aminobutanoate. (S)-2-Aminobutanoate + 2-Oxoglutarate <=> 2-Oxobutanoate + L-Glutamate (R10991, EC 2.6.1.42). Catalysed by branched-chain amino acid aminotransferase: ilvE.
(S)-3-Methyl-2-oxopentanoic acid => (S)-2-Methylbutanoyl-CoA. (S)-3-Methyl-2-oxopentanoic acid + CoA + NAD+ <=> (S)-2-Methylbutanoyl-CoA + CO2 + NADH + H+ (R03171, EC 1.2.1.25). Catalysed by dihydrolipoyl dehydrogenase: lpdA.
Oxaloacetate <=> L-Aspartate. L-Aspartate + 2-Oxoglutarate <=> Oxaloacetate + L-Glutamate (R00355, EC 2.6.1.1). Catalysed by aspartate aminotransferase: GNG29_07825.
alpha-Isopropylmalate => (2R,3S)-3-Isopropylmalate. (2R,3S)-3-Isopropylmalate <=> alpha-Isopropylmalate (R10170, EC 4.2.1.33). Catalysed by 3-isopropylmalate/(R)-2-methylmalate dehydratase large subunit: leuC; 3-isopropylmalate/(R)-2-methylmalate dehydratase small subunit: leuD.
(2R,3S)-3-Isopropylmalate => 4-Methyl-2-oxopentanoate. (2R,3S)-3-Isopropylmalate + NAD+ <=> 4-Methyl-2-oxopentanoate + CO2 + NADH + H+ (R10052, EC 1.1.1.85). Catalysed by 3-isopropylmalate dehydrogenase: leuB.
4-Methyl-2-oxopentanoate <=> L-Leucine. L-Leucine + 2-Oxoglutarate <=> 4-Methyl-2-oxopentanoate + L-Glutamate (R01090, EC 2.6.1.42). Catalysed by branched-chain amino acid aminotransferase: ilvE.
4-Methyl-2-oxopentanoate => 3-Methylbutanoyl-CoA. 4-Methyl-2-oxopentanoate + CoA + NAD+ <=> 3-Methylbutanoyl-CoA + CO2 + NADH + H+ (R01651, EC 1.2.1.25). Catalysed by dihydrolipoyl dehydrogenase: lpdA.
2-(2'-Methylthio)ethylmalic acid <=> 3-(2'-Methylthio)ethylmalic acid (R08620, EC 4.2.1.170). Catalysed by 3-isopropylmalate/(R)-2-methylmalate dehydratase large subunit: leuC.
Links 2-Oxo-5-methylthiopentanoic acid and Homomethionine. 2-Oxo-5-methylthiopentanoic acid + L-Amino acid <=> Homomethionine + 2-Oxo acid (R08622, EC 2.6.1.-). Catalysed by branched-chain amino acid aminotransferase: ilvE.
2-(3'-Methylthio)propylmalic acid <=> 3-(3'-Methylthio)propylmalic acid (R08624, EC 4.2.1.170). Catalysed by 3-isopropylmalate/(R)-2-methylmalate dehydratase large subunit: leuC.
Links 2-Oxo-6-methylthiohexanoic acid and Dihomomethionine. 2-Oxo-6-methylthiohexanoic acid + L-Amino acid <=> Dihomomethionine + 2-Oxo acid (R08626, EC 2.6.1.-). Catalysed by branched-chain amino acid aminotransferase: ilvE.
2-(4'-Methylthio)butylmalic acid <=> 3-(4'-Methylthio)butylmalic acid (R08628, EC 4.2.1.170). Catalysed by 3-isopropylmalate/(R)-2-methylmalate dehydratase large subunit: leuC.
2-(5'-Methylthio)pentylmalic acid <=> 3-(5'-Methylthio)pentylmalic acid (R08634, EC 4.2.1.170). Catalysed by 3-isopropylmalate/(R)-2-methylmalate dehydratase large subunit: leuC.
2-(6'-Methylthio)hexylmalic acid <=> 3-(6'-Methylthio)hexylmalic acid (R08641, EC 4.2.1.170). Catalysed by 3-isopropylmalate/(R)-2-methylmalate dehydratase large subunit: leuC.
2-(7'-Methylthio)heptylmalic acid <=> 3-(7'-Methylthio)heptylmalic acid (R08645, EC 4.2.1.170). Catalysed by 3-isopropylmalate/(R)-2-methylmalate dehydratase large subunit: leuC.

Modules complete in this genome
Valine/isoleucine biosynthesis, pyruvate => valine / 2-oxobutanoate => isoleucine (M00019)
Ornithine biosynthesis, glutamate => ornithine (M00028)
Citrate cycle, first carbon oxidation, oxaloacetate => 2-oxoglutarate (M00010)
Citrate cycle, second carbon oxidation, 2-oxoglutarate => oxaloacetate (M00011)
Leucine biosynthesis, 2-oxoisovalerate => 2-oxoisocaproate (M00432)
Pyruvate oxidation, pyruvate => acetyl-CoA (M00307)
